Limosilactobacillus_ingluviei_MAG_02_testmultiplegenomes (TheMEMOLab/SalmonMicrobialGenomeAtlas_SMGA): Vitamin B2 metabolism
Organism: Limosilactobacillus ingluviei
5 reactions and 6 genes.

reaction | equation | compartment | EC | gene rule | PMID
GTP diphosphokinase | ATP + GTP -> AMP + Guanosine 3-diphosphate 5-triphosphate + proton | cytosol | 2.7.6.5 | Limosilactobacillus_ingluviei_MAG_02__testmultiplegenomes.RAST.CDS.1078 or (Limosilactobacillus_ingluviei_MAG_02__testmultiplegenomes.RAST.CDS.841 or Limosilactobacillus_ingluviei_MAG_02__testmultiplegenomes.RAST.CDS.1130) | -
5-Nucleotidase (dTMP) | Water + NMN -> hydrogenphosphate + N-Ribosylnicotinamide | cytosol | 3.1.3.35, 3.1.3.5, 3.1.3.89 | Limosilactobacillus_ingluviei_MAG_02__testmultiplegenomes.RAST.CDS.316 | -
Riboflavin Kinase | ATP + Riboflavin -> ADP + FMN + proton | cytosol | 2.7.1.26 | Limosilactobacillus_ingluviei_MAG_02__testmultiplegenomes.RAST.CDS.503 | -
FMN Adenylyltransferase | ATP + FMN + proton -> Flavin adenine dinucleotide oxidized + Diphosphate | cytosol | 2.7.7.2 | Limosilactobacillus_ingluviei_MAG_02__testmultiplegenomes.RAST.CDS.503 | -
FMN reductase | FMN + proton + Nicotinamide adenine dinucleotide - reduced -> Reduced FMN + Nicotinamide adenine dinucleotide | cytosol | 1.5.1.-, 1.5.1.36, 1.5.1.39 | Limosilactobacillus_ingluviei_MAG_02__testmultiplegenomes.RAST.CDS.891 | -

Genes: Limosilactobacillus_ingluviei_MAG_02__testmultiplegenomes.RAST.CDS.503, Limosilactobacillus_ingluviei_MAG_02__testmultiplegenomes.RAST.CDS.891, Limosilactobacillus_ingluviei_MAG_02__testmultiplegenomes.RAST.CDS.1078, Limosilactobacillus_ingluviei_MAG_02__testmultiplegenomes.RAST.CDS.841, Limosilactobacillus_ingluviei_MAG_02__testmultiplegenomes.RAST.CDS.1130, Limosilactobacillus_ingluviei_MAG_02__testmultiplegenomes.RAST.CDS.316